Biosynthesis of cofactors - Escherichia coli APEC O1 (APEC) (part 2 of 2)
KEGG pathway ecv01240
Organism: Escherichia coli APEC O1 (APEC) (Prokaryotes > Bacteria > Enterobacteria > Escherichia)
Genes are placed on KEGG's reference pathway by orthology. The organism may not use every step.

## Pyrimidine ribonucleotide biosynthesis, UMP => UDP/UTP,CDP/CTP (module M00052, complete in this genome)
(2) UDP <=> UTP. ATP + UDP <=> ADP + UTP (R00156, EC 2.7.4.6). Catalysed by nucleoside-diphosphate kinase: ndk (APECO1_4006).
(3) UTP => CTP. ATP + UTP + Ammonia <=> ADP + Orthophosphate + CTP (R00571, EC 6.3.4.2). Catalysed by CTP synthase: pyrG (APECO1_3750). Alternatively: ATP + UTP + L-Glutamine + H2O <=> ADP + Orthophosphate + CTP + L-Glutamate (R00573, EC 6.3.4.2). Catalysed by CTP synthase: pyrG.
(4) CTP <=> CDP. ATP + CDP <=> ADP + CTP (R00570, EC 2.7.4.6). Catalysed by nucleoside-diphosphate kinase: ndk.

## NAD biosynthesis, aspartate => quinolinate => NAD (module M00115, complete in this genome)
(1) L-Aspartate => Iminoaspartate. L-Aspartate + Oxygen <=> Iminoaspartate + Hydrogen peroxide (R00481, EC 1.4.3.16). Catalysed by L-aspartate oxidase: nadB (APECO1_3957).
(2) Iminoaspartate => Quinolinate. Quinolinate + 2 H2O + Orthophosphate <=> Iminoaspartate + Glycerone phosphate (R04292, EC 2.5.1.72). Catalysed by quinolinate synthase: nadA (APECO1_1338).
(3) Quinolinate => Nicotinate D-ribonucleotide. Nicotinate D-ribonucleotide + Diphosphate + CO2 <=> Quinolinate + 5-Phospho-alpha-D-ribose 1-diphosphate (R03348, EC 2.4.2.19). Catalysed by nicotinate-nucleotide pyrophosphorylase (carboxylating): nadC (APECO1_1880).
(4) Nicotinate D-ribonucleotide => Deamino-NAD+. ATP + Nicotinate D-ribonucleotide <=> Diphosphate + Deamino-NAD+ (R03005, EC 2.7.7.18). Catalysed by nicotinate-nucleotide adenylyltransferase: nadD (APECO1_1416).
(5) Deamino-NAD+ => NAD+. ATP + Deamino-NAD+ + Ammonia <=> AMP + Diphosphate + NAD+ (R00189, EC 6.3.1.5). Catalysed by NAD+ synthase: nadE (APECO1_809).

## Pantothenate biosynthesis, valine/L-aspartate => pantothenate (module M00119, complete in this genome)
(1) L-Valine <=> 3-Methyl-2-oxobutanoic acid. L-Valine + 2-Oxoglutarate <=> 3-Methyl-2-oxobutanoic acid + L-Glutamate (R01214, EC 2.6.1.42). Catalysed by branched-chain amino acid aminotransferase: ilvE (APECO1_2701).
(2) 3-Methyl-2-oxobutanoic acid => 2-Dehydropantoate. 5,10-Methylenetetrahydrofolate + 3-Methyl-2-oxobutanoic acid + H2O <=> Tetrahydrofolate + 2-Dehydropantoate (R01226, EC 2.1.2.11). Catalysed by 3-methyl-2-oxobutanoate hydroxymethyltransferase: panB (APECO1_1851).
(3) 2-Dehydropantoate => (R)-Pantoate. (R)-Pantoate + NADP+ <=> 2-Dehydropantoate + NADPH + H+ (R02472, EC 1.1.1.169). Catalysed by 2-dehydropantoate 2-reductase: apbA (APECO1_1586).
(4) New starting compound: L-Aspartate => beta-Alanine. L-Aspartate <=> beta-Alanine + CO2 (R00489, EC 4.1.1.11). Catalysed by aspartate 1-decarboxylase: APECO1_1854.
(5) (R)-Pantoate + beta-Alanine => Pantothenate. ATP + (R)-Pantoate + beta-Alanine <=> AMP + Diphosphate + Pantothenate (R02473, EC 6.3.2.1). Catalysed by pantoate--beta-alanine ligase: panC (APECO1_1852).

## Biotin biosynthesis, pimeloyl-ACP/CoA => biotin (module M00123, complete in this genome)
(1) Pimeloyl-[acyl-carrier protein] => 8-Amino-7-oxononanoate. Pimeloyl-[acyl-carrier protein] + L-Alanine <=> 8-Amino-7-oxononanoate + Acyl-carrier protein + CO2 (R10124, EC 2.3.1.47). Catalysed by 8-amino-7-oxononanoate synthase: bioF (APECO1_1313).
(2) New starting compound: Pimeloyl-CoA => 8-Amino-7-oxononanoate. Pimeloyl-CoA + L-Alanine <=> 8-Amino-7-oxononanoate + CoA + CO2 (R03210, EC 2.3.1.47). Catalysed by 8-amino-7-oxononanoate synthase: bioF.
(3) 8-Amino-7-oxononanoate => 7,8-Diaminononanoate. S-Adenosyl-L-methionine + 8-Amino-7-oxononanoate <=> S-Adenosyl-4-methylthio-2-oxobutanoate + 7,8-Diaminononanoate (R03231, EC 2.6.1.62). Catalysed by adenosylmethionine---8-amino-7-oxononanoate aminotransferase: bioA (APECO1_1315).
(4) 7,8-Diaminononanoate => Dethiobiotin. ATP + 7,8-Diaminononanoate + CO2 <=> ADP + Orthophosphate + Dethiobiotin (R03182, EC 6.3.3.3). Catalysed by dethiobiotin synthetase: bioD (APECO1_1311), ynfK (APECO1_676).
(5) Dethiobiotin => Biotin. Dethiobiotin + Sulfur donor + 2 S-Adenosyl-L-methionine + 2 e- + 2 H+ <=> Biotin + 2 L-Methionine + 2 5'-Deoxyadenosine (R01078, EC 2.8.1.6). Catalysed by biotin synthase: bioB (APECO1_1314).

## Molybdenum cofactor biosynthesis, GTP => molybdenum cofactor (module M00880, complete in this genome)
(1) GTP => (8S)-3',8-Cyclo-7,8-dihydroguanosine 5'-triphosphate. GTP + S-Adenosyl-L-methionine + Reduced acceptor <=> (8S)-3',8-Cyclo-7,8-dihydroguanosine 5'-triphosphate + 5'-Deoxyadenosine + L-Methionine + Acceptor (R09394, EC 4.1.99.22). Catalysed by GTP 3',8-cyclase: moaA (APECO1_1308).
(2) (8S)-3',8-Cyclo-7,8-dihydroguanosine 5'-triphosphate => Precursor Z. (8S)-3',8-Cyclo-7,8-dihydroguanosine 5'-triphosphate + H2O <=> Precursor Z + Diphosphate (R11372, EC 4.6.1.17). Catalysed by cyclic pyranopterin monophosphate synthase: moaC (APECO1_1306).
(3) Precursor Z => Molybdopterin. Precursor Z + 2 Thiocarboxy-[sulfur-carrier protein] <=> Molybdopterin + 2 Sulfur-carrier protein (R09395, EC 2.8.1.12). Catalysed by molybdopterin synthase catalytic subunit: moaE (APECO1_1305).
(4) Molybdopterin => Adenylated molybdopterin. ATP + Molybdopterin <=> Diphosphate + Adenylated molybdopterin (R09726, EC 2.7.7.75). Catalysed by molybdopterin adenylyltransferase: moaB (APECO1_1307); molybdopterin adenylyltransferase: mog (APECO1_1969).
(5) Adenylated molybdopterin => Molybdoenzyme molybdenum cofactor. Adenylated molybdopterin + Molybdate <=> Molybdoenzyme molybdenum cofactor + AMP + H2O (R09735, EC 2.10.1.1). Catalysed by molybdopterin molybdotransferase: moeA (APECO1_1266).

## Adenine ribonucleotide biosynthesis, IMP => ADP,ATP (module M00049, complete in this genome)
(1) IMP => N6-(1,2-Dicarboxyethyl)-AMP. GTP + IMP + L-Aspartate <=> GDP + Orthophosphate + N6-(1,2-Dicarboxyethyl)-AMP (R01135, EC 6.3.4.4). Catalysed by adenylosuccinate synthase: purA (APECO1_2215).
(2) N6-(1,2-Dicarboxyethyl)-AMP => AMP. N6-(1,2-Dicarboxyethyl)-AMP <=> Fumarate + AMP (R01083, EC 4.3.2.2). Catalysed by adenylosuccinate lyase: purB (APECO1_213).
(3) AMP => ADP. ATP + AMP <=> 2 ADP (R00127, EC 2.7.4.3). Catalysed by adenylate kinase: adk (APECO1_1541).
(4) ADP => ATP. ATP + NDP <=> ADP + Nucleoside triphosphate (R00331, EC 2.7.4.6). Catalysed by nucleoside-diphosphate kinase: ndk.

## Lipoic acid biosynthesis, plants and bacteria, octanoyl-ACP => dihydrolipoyl-E2/H (module M00881, complete in this genome)
(1) Octanoyl-[acp] => [Lipoyl-carrier protein E2]-N6-octanoyl-L-lysine. Octanoyl-[acp] + Lipoyl-carrier protein E2 <=> [Lipoyl-carrier protein E2]-N6-octanoyl-L-lysine + Acyl-carrier protein (R12427, EC 2.3.1.181). Catalysed by lipoyl(octanoyl) transferase: lipB (APECO1_1425).
(2) [Lipoyl-carrier protein E2]-N6-octanoyl-L-lysine => Enzyme N6-(dihydrolipoyl)lysine. [Lipoyl-carrier protein E2]-N6-octanoyl-L-lysine + [Fe-S] cluster scaffold protein carrying a [4Fe-4S]2+ cluster + 2 S-Adenosyl-L-methionine + 2 Reduced [2Fe-2S] ferredoxin + 8 H+ <=> Enzyme N6-(dihydrolipoyl)lysine + [Fe-S] cluster scaffold protein + 2 Hydrogen sulfide + 4 Fe2+ + 2 L-Methionine + 2 5'-Deoxyadenosine + 2 Oxidized [2Fe-2S] ferredoxin (R12423, EC 2.8.1.8). Catalysed by lipoyl synthase: lipA (APECO1_1427).
(3) From the substrate of step 1: Octanoyl-[acp] => [Glycine cleavage system H]-N6-octanoyl-L-lysine. Octanoyl-[acp] + Glycine cleavage system H <=> [Glycine cleavage system H]-N6-octanoyl-L-lysine + Acyl-carrier protein (R12428, EC 2.3.1.181). Catalysed by lipoyl(octanoyl) transferase: lipB.
(4) [Glycine cleavage system H]-N6-octanoyl-L-lysine => Dihydrolipoylprotein. [Glycine cleavage system H]-N6-octanoyl-L-lysine + [Fe-S] cluster scaffold protein carrying a [4Fe-4S]2+ cluster + 2 S-Adenosyl-L-methionine + 2 Reduced [2Fe-2S] ferredoxin + 8 H+ <=> Dihydrolipoylprotein + [Fe-S] cluster scaffold protein + 2 Hydrogen sulfide + 4 Fe2+ + 2 L-Methionine + 2 5'-Deoxyadenosine + 2 Oxidized [2Fe-2S] ferredoxin (R12424, EC 2.8.1.8). Catalysed by lipoyl synthase: lipA.

## Glutathione biosynthesis, glutamate => glutathione (module M00118, complete in this genome)
(1) L-Glutamate => gamma-L-Glutamyl-L-cysteine. ATP + L-Glutamate + L-Cysteine <=> ADP + Orthophosphate + gamma-L-Glutamyl-L-cysteine (R00894, EC 6.3.2.2). Catalysed by glutamate---cysteine ligase: gshA (APECO1_3833).
(2) gamma-L-Glutamyl-L-cysteine => Glutathione. ATP + gamma-L-Glutamyl-L-cysteine + Glycine <=> ADP + Orthophosphate + Glutathione (R00497, EC 6.3.2.3). Catalysed by glutathione synthase: gshB (APECO1_3574).

## Thiamine biosynthesis, prokaryotes, AIR (+ DXP/tyrosine) => TMP/TPP (module M00127, partly present)
(1) Sulfur-carrier protein => Adenylyl-[sulfur-carrier protein]. Sulfur-carrier protein + ATP <=> Adenylyl-[sulfur-carrier protein] + Diphosphate (R07459, EC 2.7.7.73). Catalysed by sulfur carrier protein ThiS adenylyltransferase: thiF (APECO1_2482).
(2) Adenylyl-[sulfur-carrier protein] => Thiocarboxy-[sulfur-carrier protein]. [Enzyme]-S-sulfanylcysteine + Adenylyl-[sulfur-carrier protein] + Reduced acceptor <=> AMP + Thiocarboxy-[sulfur-carrier protein] + [Enzyme]-cysteine + Acceptor (R07461, EC 2.8.1.4). Catalysed by tRNA uracil 4-sulfurtransferase: thiI (APECO1_1588).
(3) New starting compound: L-Tyrosine => Iminoglycine. L-Tyrosine + S-Adenosyl-L-methionine + Reduced acceptor <=> Iminoglycine + 4-Cresol + 5'-Deoxyadenosine + L-Methionine + Acceptor (R10246, EC 4.1.99.19). Catalysed by 2-iminoacetate synthase: thiH (APECO1_2484).
(4) 1-Deoxy-D-xylulose 5-phosphate + Iminoglycine + Thiocarboxy-[sulfur-carrier protein] => 2-[(2R,5Z)-2-Carboxy-4-methylthiazol-5(2H)-ylidene]ethyl phosphate. 1-Deoxy-D-xylulose 5-phosphate + Iminoglycine + Thiocarboxy-[sulfur-carrier protein] <=> 2-[(2R,5Z)-2-Carboxy-4-methylthiazol-5(2H)-ylidene]ethyl phosphate + Sulfur-carrier protein + 2 H2O (R10247, EC 2.8.1.10). Catalysed by thiazole synthase: thiG (APECO1_2483).
(5) 2-[(2R,5Z)-2-Carboxy-4-methylthiazol-5(2H)-ylidene]ethyl phosphate => 2-(2-Carboxy-4-methylthiazol-5-yl)ethyl phosphate. Reaction R09977. No gene is listed for this step.
(6) New starting compound: Aminoimidazole ribotide => 4-Amino-2-methyl-5-(phosphooxymethyl)pyrimidine. Aminoimidazole ribotide + S-Adenosyl-L-methionine <=> 4-Amino-2-methyl-5-(phosphooxymethyl)pyrimidine + 5'-Deoxyadenosine + L-Methionine + Formate + CO (R03472, EC 4.1.99.17). Catalysed by phosphomethylpyrimidine synthase: thiC (APECO1_2481).
(7) 4-Amino-2-methyl-5-(phosphooxymethyl)pyrimidine => 4-Amino-5-hydroxymethyl-2-methylpyrimidine diphosphate. ATP + 4-Amino-2-methyl-5-(phosphooxymethyl)pyrimidine <=> ADP + 4-Amino-5-hydroxymethyl-2-methylpyrimidine diphosphate (R04509, EC 2.7.4.7). Catalysed by hydroxymethylpyrimidine/phosphomethylpyrimidine kinase: thiD (APECO1_4442).
(8) 4-Amino-5-hydroxymethyl-2-methylpyrimidine diphosphate + 2-(2-Carboxy-4-methylthiazol-5-yl)ethyl phosphate => Thiamin monophosphate. 4-Amino-5-hydroxymethyl-2-methylpyrimidine diphosphate + 2-(2-Carboxy-4-methylthiazol-5-yl)ethyl phosphate <=> Thiamin monophosphate + Diphosphate + CO2 (R10712, EC 2.5.1.3). Catalysed by thiamine-phosphate pyrophosphorylase: thiE (APECO1_24812).
(9) Thiamin monophosphate => Thiamin diphosphate. ATP + Thiamin monophosphate <=> ADP + Thiamin diphosphate (R00617, EC 2.7.4.16). Catalysed by thiamine-monophosphate kinase: thiL (APECO1_1593).

## Cobalamin biosynthesis, cobyrinate a,c-diamide => cobalamin (module M00122, partly present)
(1) Cob(II)yrinate a,c diamide => Adenosyl cobyrinate a,c diamide. 2 ATP + 2 Cob(II)yrinate a,c diamide + [Reduced NADPH---hemoprotein reductase] <=> 2 Triphosphate + 2 Adenosyl cobyrinate a,c diamide + [Oxidized NADPH---hemoprotein reductase] (R12184, EC 2.5.1.17). Catalysed by cob(I)alamin adenosyltransferase: btuR (APECO1_430).
(2) Adenosyl cobyrinate a,c diamide => Adenosyl cobyrinate hexaamide. Reaction R05225. No gene is listed for this step.
(3) Adenosyl cobyrinate hexaamide => Adenosyl cobinamide. Reaction R07302. No gene is listed for this step.
(4) Adenosyl cobinamide => Adenosyl cobinamide phosphate. Adenosyl cobinamide + ATP <=> Adenosyl cobinamide phosphate + ADP (R05221, EC 2.7.1.156). Catalysed by adenosylcobinamide kinase / adenosylcobinamide-phosphate guanylyltransferase: cobU (APECO1_1074). Alternatively: Adenosyl cobinamide + GTP <=> Adenosyl cobinamide phosphate + GDP (R06558, EC 2.7.1.156). Catalysed by adenosylcobinamide kinase / adenosylcobinamide-phosphate guanylyltransferase: cobU.
(5) Adenosyl cobinamide phosphate => Adenosine-GDP-cobinamide. Adenosyl cobinamide phosphate + GTP <=> Adenosine-GDP-cobinamide + Diphosphate (R05222, EC 2.7.7.62). Catalysed by adenosylcobinamide kinase / adenosylcobinamide-phosphate guanylyltransferase: cobU.
(6) New starting compound: Dimethylbenzimidazole => N1-(5-Phospho-alpha-D-ribosyl)-5,6-dimethylbenzimidazole. Nicotinate D-ribonucleotide + Dimethylbenzimidazole <=> Nicotinate + N1-(5-Phospho-alpha-D-ribosyl)-5,6-dimethylbenzimidazole + H+ (R04148, EC 2.4.2.21). Catalysed by nicotinate-nucleotide--dimethylbenzimidazole phosphoribosyltransferase: cobT (APECO1_1072).
(7) N1-(5-Phospho-alpha-D-ribosyl)-5,6-dimethylbenzimidazole => alpha-Ribazole. N1-(5-Phospho-alpha-D-ribosyl)-5,6-dimethylbenzimidazole + H2O <=> alpha-Ribazole + Orthophosphate (R04594, EC 3.1.3.73). Catalysed by alpha-ribazole phosphatase: phpB (APECO1_1417).
(8) Adenosine-GDP-cobinamide + alpha-Ribazole => Cobamide coenzyme. Cobamide coenzyme + GMP <=> Adenosine-GDP-cobinamide + alpha-Ribazole (R05223, EC 2.7.8.26). Catalysed by adenosylcobinamide-GDP ribazoletransferase: cobS (APECO1_1073).

## C1-unit interconversion, prokaryotes (module M00140, partly present)
(1) Tetrahydrofolate => 5,10-Methylenetetrahydrofolate. 5,10-Methylenetetrahydrofolate + Glycine + H2O <=> Tetrahydrofolate + L-Serine (R00945, EC 2.1.2.1). Catalysed by glycine hydroxymethyltransferase: glyA (APECO1_3980).
(2) 5,10-Methylenetetrahydrofolate <=> 5,10-Methenyltetrahydrofolate. 5,10-Methylenetetrahydrofolate + NADP+ <=> 5,10-Methenyltetrahydrofolate + NADPH (R01220, EC 1.5.1.5). Catalysed by methylenetetrahydrofolate dehydrogenase (NADP+) / methenyltetrahydrofolate cyclohydrolase: folD (APECO1_1486).
(3) 5,10-Methenyltetrahydrofolate <=> 10-Formyltetrahydrofolate. 5,10-Methenyltetrahydrofolate + H2O <=> 10-Formyltetrahydrofolate + H+ (R01655, EC 3.5.4.9). Catalysed by methylenetetrahydrofolate dehydrogenase (NADP+) / methenyltetrahydrofolate cyclohydrolase: folD.
(4) 10-Formyltetrahydrofolate => Tetrahydrofolate. Reaction R00943. No gene is listed for this step.

## Further reactions
- Hydrogenobyrinate a,c diamide => Cob(II)yrinate a,c diamide. Hydrogenobyrinate a,c diamide + Cobalt ion + ATP + H2O <=> Cob(II)yrinate a,c diamide + Orthophosphate + ADP + H+ (R05227, EC 6.6.1.2). Catalysed by cobaltochelatase CobS: APECO1_O1R35.
- Coproporphyrin III => Fe-coproporphyrin III. Fe-coproporphyrin III + 2 H+ <=> Coproporphyrin III + Fe2+ (R11329, EC 4.99.1.9). Catalysed by protoporphyrin/coproporphyrin ferrochelatase: hemH.
- D-Fructose 6-phosphate => D-Mannose 6-phosphate. D-Mannose 6-phosphate <=> D-Fructose 6-phosphate (R00772, EC 5.3.1.8). Catalysed by mannose-6-phosphate isomerase: manA (APECO1_696).
- D-Glucose 1-phosphate => UDP-glucose. UTP + D-Glucose 1-phosphate <=> Diphosphate + UDP-glucose (R00289, EC 2.7.7.9). Catalysed by UTP--glucose-1-phosphate uridylyltransferase: galF (APECO1_1132), galU (APECO1_350).
- UDP-glucose => UDP-glucuronate. UDP-glucose + H2O + 2 NAD+ <=> UDP-glucuronate + 2 NADH + 2 H+ (R00286, EC 1.1.1.22). Catalysed by UDPglucose 6-dehydrogenase: ugd (APECO1_1125).
- beta-D-Glucuronoside => D-Glucuronate. H2O + beta-D-Glucuronoside <=> D-Glucuronate + Alcohol (R01478, EC 3.2.1.31). Catalysed by beta-glucuronidase: uidA (APECO1_700).
- D-4'-Phosphopantothenate => (R)-4'-Phosphopantothenoyl-L-cysteine. CTP + D-4'-Phosphopantothenate + L-Cysteine <=> CMP + Diphosphate + (R)-4'-Phosphopantothenoyl-L-cysteine (R04231, EC 6.3.2.5). Catalysed by phosphopantothenoylcysteine decarboxylase / phosphopantothenate---cysteine ligase: dfp (APECO1_2822).
- (R)-4'-Phosphopantothenoyl-L-cysteine => Pantetheine 4'-phosphate. (R)-4'-Phosphopantothenoyl-L-cysteine <=> Pantetheine 4'-phosphate + CO2 (R03269, EC 4.1.1.36). Catalysed by phosphopantothenoylcysteine decarboxylase / phosphopantothenate---cysteine ligase: dfp.
- Thiamin monophosphate => Thiamine. Thiamin monophosphate + H2O <=> Thiamine + Orthophosphate (R02135, EC 3.1.3.1). Catalysed by alkaline phosphatase: phoA.
- Pantothenate => D-4'-Phosphopantothenate. ATP + Pantothenate <=> ADP + D-4'-Phosphopantothenate (R03018, EC 2.7.1.33). Catalysed by type I pantothenate kinase: coaA (APECO1_2493).
- Dephospho-CoA => CoA. ATP + Dephospho-CoA <=> ADP + CoA (R00130, EC 2.7.1.24). Catalysed by dephospho-CoA kinase: coaC (APECO1_1885).
- 8-Amino-7-(carboxyamino)nonanoate => Dethiobiotin. 8-Amino-7-(carboxyamino)nonanoate + ATP <=> Dethiobiotin + ADP + Orthophosphate (R12934, EC 6.3.3.3). Catalysed by dethiobiotin synthetase: bioD, ynfK.
- Chorismate => 4-Amino-4-deoxychorismate. Chorismate + L-Glutamine <=> 4-Amino-4-deoxychorismate + L-Glutamate (R01716, EC 2.6.1.85). Catalysed by para-aminobenzoate synthetase component II: pabA (APECO1_3095); para-aminobenzoate synthetase component I: pabB (APECO1_869).
- 4-Amino-4-deoxychorismate => 4-Aminobenzoate. 4-Amino-4-deoxychorismate <=> 4-Aminobenzoate + Pyruvate (R05553, EC 4.1.3.38). Catalysed by 4-amino-4-deoxychorismate lyase: pabC (APECO1_177).
- Phylloquinone => Phylloquinol. Phylloquinone + NADH + H+ <=> Phylloquinol + NAD+ (R03816, EC 1.6.5.2). Catalysed by NAD(P)H dehydrogenase (quinone): APECO1_3783, wrbA (APECO1_95); NAD(P)H dehydrogenase (quinone): ytfG (APECO1_2175).
- Heme => Heme O. Heme + H2O + trans,trans-Farnesyl diphosphate <=> Heme O + Diphosphate (R07411, EC 2.5.1.141). Catalysed by heme o synthase: cyoE (APECO1_1583).
- GTP => 7,8-Dihydroneopterin 3'-triphosphate. GTP + H2O <=> 7,8-Dihydroneopterin 3'-triphosphate + Formate (R00424, EC 3.5.4.16). Catalysed by GTP cyclohydrolase IA: folE.
- 7,8-Dihydroneopterin 3'-triphosphate => 6-Pyruvoyltetrahydropterin. 7,8-Dihydroneopterin 3'-triphosphate <=> 6-Pyruvoyltetrahydropterin + Triphosphate (R04286, EC 4.2.3.12). Catalysed by 6-pyruvoyltetrahydropterin/6-carboxytetrahydropterin synthase: ygcM (APECO1_3767).
- 4-Methyl-5-(2-phosphooxyethyl)thiazole + 4-Amino-5-hydroxymethyl-2-methylpyrimidine diphosphate => Thiamin monophosphate. 4-Amino-5-hydroxymethyl-2-methylpyrimidine diphosphate + 4-Methyl-5-(2-phosphooxyethyl)thiazole <=> Diphosphate + Thiamin monophosphate (R03223, EC 2.5.1.3). Catalysed by thiamine-phosphate pyrophosphorylase: thiE.
- Menaquinone => Menaquinol. Menaquinone + H+ + NADH <=> Menaquinol + NAD+ (R02964, EC 1.6.5.2). Catalysed by NAD(P)H dehydrogenase (quinone): APECO1_3783, wrbA; NAD(P)H dehydrogenase (quinone): ytfG.
- NAD+ => NADP+. ATP + NAD+ <=> ADP + NADP+ (R00104, EC 2.7.1.23). Catalysed by NAD+ kinase: yfjB (APECO1_3919).
- Dihydrofolate <=> Folate. Dihydrofolate + NAD+ <=> Folate + NADH + H+ (R02235, EC 1.5.1.3). Catalysed by dihydrofolate reductase: folA.
- Folate => Tetrahydrofolate. Tetrahydrofolate + 2 NAD+ <=> Folate + 2 NADH + 2 H+ (R00937, EC 1.5.1.3). Catalysed by dihydrofolate reductase: folA.
- Tetrahydrofolate <=> THF-L-glutamate. ATP + Tetrahydrofolate + L-Glutamate <=> ADP + Orthophosphate + THF-L-glutamate (R00942, EC 6.3.2.17). Catalysed by dihydrofolate synthase / folylpolyglutamate synthase: folC.
- Folate => Tetrahydrofolate. Tetrahydrofolate + 2 NADP+ <=> Folate + 2 NADPH + 2 H+ (R00940, EC 1.5.1.3). Catalysed by dihydrofolate reductase: folA.
- Dihydrofolate <=> Folate. Dihydrofolate + NADP+ <=> Folate + NADPH + H+ (R02236, EC 1.5.1.3). Catalysed by dihydrofolate reductase: folA.
- 4-Amino-5-hydroxymethyl-2-methylpyrimidine => 4-Amino-2-methyl-5-(phosphooxymethyl)pyrimidine. ATP + 4-Amino-5-hydroxymethyl-2-methylpyrimidine <=> ADP + 4-Amino-2-methyl-5-(phosphooxymethyl)pyrimidine (R03471, EC 2.7.1.49). Catalysed by hydroxymethylpyrimidine/phosphomethylpyrimidine kinase: thiD.
- 5-(2-Hydroxyethyl)-4-methylthiazole => 4-Methyl-5-(2-phosphooxyethyl)thiazole. ATP + 5-(2-Hydroxyethyl)-4-methylthiazole <=> ADP + 4-Methyl-5-(2-phosphooxyethyl)thiazole (R04448, EC 2.7.1.50). Catalysed by hydroxyethylthiazole kinase: thiM (APECO1_4441).
- Enzyme N6-(dihydrolipoyl)lysine <=> Enzyme N6-(lipoyl)lysine. Enzyme N6-(dihydrolipoyl)lysine + NAD+ <=> Enzyme N6-(lipoyl)lysine + NADH + H+ (R07618, EC 1.8.1.4). Catalysed by dihydrolipoyl dehydrogenase: lpd (APECO1_1869), APECO1_2408.
- Pyridoxal <=> Pyridoxal phosphate. ATP + Pyridoxal <=> ADP + Pyridoxal phosphate (R00174, EC 2.7.1.35). Catalysed by pyridoxine kinase: pdxK (APECO1_4127), pdxY (APECO1_719).
- L-Methionine => S-Adenosyl-L-methionine. Orthophosphate + Diphosphate + S-Adenosyl-L-methionine <=> ATP + L-Methionine + H2O (R00177, EC 2.5.1.6). Catalysed by S-adenosylmethionine synthetase: APECO1_2302, metK (APECO1_3589).
- Nicotinamide => Nicotinate. Nicotinamide + H2O <=> Nicotinate + Ammonia (R01268, EC 3.5.1.19). Catalysed by nicotinamidase/pyrazinamidase: ydjB (APECO1_837).
- Nicotinate => Nicotinate D-ribonucleotide. Nicotinate D-ribonucleotide + Diphosphate + ADP + Orthophosphate <=> Nicotinate + 5-Phospho-alpha-D-ribose 1-diphosphate + ATP + H2O + H+ (R01724, EC 6.3.4.21). Catalysed by nicotinate phosphoribosyltransferase: pncB (APECO1_43).
- Cob(I)alamin => Cobamide coenzyme. ATP + Cob(I)alamin <=> Triphosphate + Cobamide coenzyme (R01492, EC 2.5.1.154, 2.5.1.17). Catalysed by ethanolamine utilization cobalamin adenosyltransferase: eutT (APECO1_4098); cob(I)alamin adenosyltransferase: btuR.
- Pyridoxine <=> Pyridoxine phosphate. ATP + Pyridoxine <=> ADP + Pyridoxine phosphate (R01909, EC 2.7.1.35). Catalysed by pyridoxine kinase: pdxK, pdxY.
- L-Cysteine => [Enzyme]-S-sulfanylcysteine. [Enzyme]-cysteine + L-Cysteine <=> [Enzyme]-S-sulfanylcysteine + L-Alanine (R07460, EC 2.8.1.7). Catalysed by cysteine desulfurase: iscS (APECO1_3995).
- Octanoic acid => [Lipoyl-carrier protein E2]-N6-octanoyl-L-lysine. ATP + Octanoic acid + Lipoyl-carrier protein E2 <=> [Lipoyl-carrier protein E2]-N6-octanoyl-L-lysine + AMP + Diphosphate (R12429, EC 6.3.1.20). Catalysed by lipoate---protein ligase: lplA (APECO1_1995).
- 7,8-Dihydrobiopterin => Tetrahydrobiopterin. Tetrahydrobiopterin + NADP+ <=> 7,8-Dihydrobiopterin + NADPH + H+ (R11765, EC 1.5.1.3). Catalysed by dihydrofolate reductase: folA.
- THF-polyglutamate <=> THF-polyglutamate. ATP + THF-polyglutamate(n) + L-Glutamate <=> ADP + Orthophosphate + THF-polyglutamate(n+1) (R04241, EC 6.3.2.17). Catalysed by dihydrofolate synthase / folylpolyglutamate synthase: folC.

## Other genes on the map
- yhbT (APECO1_3273): putative lipid carrier protein [K24843]

## Modules complete in this genome
- Riboflavin biosynthesis, plants and bacteria, GTP => riboflavin/FMN/FAD (M00125)
- Tetrahydrofolate biosynthesis, GTP => THF (M00126)
- Adenine ribonucleotide biosynthesis, IMP => ADP,ATP (M00049)
- De novo pyrimidine biosynthesis, glutamine (+ PRPP) => UMP (M00051)
- Pyrimidine ribonucleotide biosynthesis, UMP => UDP/UTP,CDP/CTP (M00052)
- NAD biosynthesis, aspartate => quinolinate => NAD (M00115)
- Menaquinone biosynthesis, chorismate (+ polyprenyl-PP) => menaquinol (M00116)
- Ubiquinone biosynthesis, prokaryotes, chorismate (+ polyprenyl-PP) => ubiquinol (M00117)
- Glutathione biosynthesis, glutamate => glutathione (M00118)
- Pantothenate biosynthesis, valine/L-aspartate => pantothenate (M00119)
- Heme biosynthesis, plants and bacteria, glutamate => heme (M00121)
- Biotin biosynthesis, pimeloyl-ACP/CoA => biotin (M00123)
- Pyridoxal phosphate biosynthesis, erythrose-4P => pyridoxal-P (M00124)
- Pimeloyl-ACP biosynthesis, BioC-BioH pathway, malonyl-ACP => pimeloyl-ACP (M00572)
- Siroheme biosynthesis, glutamyl-tRNA => siroheme (M00846)
- Lipoic acid biosynthesis, plants and bacteria, octanoyl-ACP => dihydrolipoyl-E2/H (M00881)
- Molybdenum cofactor biosynthesis, GTP => molybdenum cofactor (M00880)
- Ubiquinone biosynthesis, O2-independent, prokaryotes, chorismate (+ polyprenyl-PP) => ubiquinol (M00989)
